Pathway: Metabolic pathways - Torulaspora delbrueckii (part 3 of 8)
KEGG pathway tdl01100
Organism: Torulaspora delbrueckii (Eukaryotes > Fungi > Ascomycetes > Saccharomycetes)
Projected from a reference pathway through KEGG orthologs, so not all of it need apply to this organism.

Ubiquinone biosynthesis, eukaryotes, 4-hydroxybenzoate + polyprenyl-PP => ubiquinone (module M00128, complete in this genome):
5. 2-Polyprenyl-6-methoxyphenol <=> 2-Methoxy-6-all-trans-polyprenyl-1,4-benzoquinol. 2-Polyprenyl-6-methoxyphenol + 2 Reduced [2Fe-2S] ferredoxin + Oxygen + 2 H+ <=> 2-Methoxy-6-all-trans-polyprenyl-1,4-benzoquinol + 2 Oxidized [2Fe-2S] ferredoxin + H2O (R13426, EC 1.14.15.46). Catalysed by 4-hydroxy-3-polyprenylbenzoate 5-hydroxylase / 2-methoxy-6-polyprenylphenol 4-hydroxylase: TDEL0C05980.
6. 2-Methoxy-6-all-trans-polyprenyl-1,4-benzoquinol <=> 5-Methoxy-2-methyl-3-(all-trans-polyprenyl)benzene-1,4-diol. S-Adenosyl-L-methionine + 2-Methoxy-6-all-trans-polyprenyl-1,4-benzoquinol <=> S-Adenosyl-L-homocysteine + 5-Methoxy-2-methyl-3-(all-trans-polyprenyl)benzene-1,4-diol (R09737, EC 2.1.1.201). Catalysed by 2-methoxy-6-polyprenyl-1,4-benzoquinol methylase: TDEL0B00640 (TDEL_0B00640).
7. 5-Methoxy-2-methyl-3-(all-trans-polyprenyl)benzene-1,4-diol => 2-Polyprenyl-3-methyl-6-methoxy-1,4-benzoquinone. Reaction R13456. No gene is listed for this step.
8. 2-Polyprenyl-3-methyl-6-methoxy-1,4-benzoquinone <=> 2-Polyprenyl-3-methyl-5-hydroxy-6-methoxy-1,4-benzoquinone. 2-Polyprenyl-3-methyl-6-methoxy-1,4-benzoquinone + NADH + Oxygen <=> 2-Polyprenyl-3-methyl-5-hydroxy-6-methoxy-1,4-benzoquinone + NAD+ + H2O (R13408, EC 1.14.13.253). Catalysed by 3-demethoxyubiquinone 3-hydroxylase (NADH): TDEL0D02560 (TDEL_0D02560).
9. 2-Polyprenyl-3-methyl-5-hydroxy-6-methoxy-1,4-benzoquinone <=> Ubiquinone. 2-Polyprenyl-3-methyl-5-hydroxy-6-methoxy-1,4-benzoquinone + S-Adenosyl-L-methionine <=> Ubiquinone + S-Adenosyl-L-homocysteine (R08781, EC 2.1.1.64). Catalysed by polyprenyldihydroxybenzoate methyltransferase / 3-demethylubiquinol 3-O-methyltransferase: TDEL0D05250.

De novo pyrimidine biosynthesis, glutamine (+ PRPP) => UMP (module M00051, complete in this genome):
1. L-Glutamine <=> Carbamoyl phosphate. 2 ATP + L-Glutamine + HCO3- + H2O <=> 2 ADP + Orthophosphate + L-Glutamate + Carbamoyl phosphate (R00575, EC 6.3.5.5). Catalysed by carbamoyl-phosphate synthase large subunit: TDEL0C03570 (TDEL_0C03570); carbamoyl-phosphate synthase small subunit: TDEL0B03330 (TDEL_0B03330); carbamoyl-phosphate synthase / aspartate carbamoyltransferase: TDEL0H01050 (TDEL_0H01050).
2. Carbamoyl phosphate <=> N-Carbamoyl-L-aspartate. Carbamoyl phosphate + L-Aspartate <=> Orthophosphate + N-Carbamoyl-L-aspartate (R01397, EC 2.1.3.2). Catalysed by carbamoyl-phosphate synthase / aspartate carbamoyltransferase: TDEL0H01050.
3. N-Carbamoyl-L-aspartate <=> (S)-Dihydroorotate. (S)-Dihydroorotate + H2O <=> N-Carbamoyl-L-aspartate (R01993, EC 3.5.2.3). Catalysed by dihydroorotase: TDEL0H01390 (TDEL_0H01390).
4. (S)-Dihydroorotate <=> Orotate. (S)-Dihydroorotate + Fumarate <=> Orotate + Succinate (R01867, EC 1.3.98.1). Catalysed by dihydroorotate dehydrogenase (fumarate): TDEL0F05620 (TDEL_0F05620). Alternatively: (S)-Dihydroorotate + Quinone <=> Orotate + Hydroquinone (R01868, EC 1.3.5.2). Catalysed by dihydroorotate dehydrogenase: TDEL0H01680 (TDEL_0H01680).
5. Orotate + 5-Phospho-alpha-D-ribose 1-diphosphate <=> Orotidine 5'-phosphate. Orotidine 5'-phosphate + Diphosphate <=> Orotate + 5-Phospho-alpha-D-ribose 1-diphosphate (R01870, EC 2.4.2.10). Catalysed by orotate phosphoribosyltransferase: TDEL0B00700 (TDEL_0B00700).
6. Orotidine 5'-phosphate <=> UMP. Orotidine 5'-phosphate <=> UMP + CO2 (R00965, EC 4.1.1.23). Catalysed by orotidine-5'-phosphate decarboxylase: TDEL0B05270 (TDEL_0B05270).

C5 isoprenoid biosynthesis, mevalonate pathway (module M00095, complete in this genome):
1. Acetyl-CoA <=> Acetoacetyl-CoA. 2 Acetyl-CoA <=> CoA + Acetoacetyl-CoA (R00238, EC 2.3.1.16, 2.3.1.9). Catalysed by acetyl-CoA C-acetyltransferase: TDEL0B01570 (TDEL_0B01570); acetyl-CoA acyltransferase 1: TDEL0F05590 (TDEL_0F05590).
2. Acetoacetyl-CoA + Acetyl-CoA <=> (S)-3-Hydroxy-3-methylglutaryl-CoA. (S)-3-Hydroxy-3-methylglutaryl-CoA + CoA <=> Acetyl-CoA + H2O + Acetoacetyl-CoA (R01978, EC 2.3.3.10). Catalysed by hydroxymethylglutaryl-CoA synthase: TDEL0B00330 (TDEL_0B00330).
3. (S)-3-Hydroxy-3-methylglutaryl-CoA <=> (R)-Mevalonate. (R)-Mevalonate + CoA + 2 NADP+ <=> (S)-3-Hydroxy-3-methylglutaryl-CoA + 2 NADPH + 2 H+ (R02082, EC 1.1.1.34). Catalysed by hydroxymethylglutaryl-CoA reductase (NADPH): TDEL0D00740 (TDEL_0D00740).
4. (R)-Mevalonate <=> (R)-5-Phosphomevalonate. ATP + (R)-Mevalonate <=> ADP + (R)-5-Phosphomevalonate (R02245, EC 2.7.1.36). Catalysed by mevalonate kinase: TDEL0A06630 (TDEL_0A06630).
5. (R)-5-Phosphomevalonate <=> (R)-5-Diphosphomevalonate. ATP + (R)-5-Phosphomevalonate <=> ADP + (R)-5-Diphosphomevalonate (R03245, EC 2.7.4.2). Catalysed by phosphomevalonate kinase: TDEL0B03720 (TDEL_0B03720).
6. (R)-5-Diphosphomevalonate <=> Isopentenyl diphosphate. ATP + (R)-5-Diphosphomevalonate <=> ADP + Orthophosphate + Isopentenyl diphosphate + CO2 (R01121, EC 4.1.1.33). Catalysed by diphosphomevalonate decarboxylase: TDEL0A07770 (TDEL_0A07770).
7. Isopentenyl diphosphate <=> Dimethylallyl diphosphate (R01123, EC 5.3.3.2). Catalysed by isopentenyl-diphosphate Delta-isomerase: TDEL0A05550 (TDEL_0A05550).

Tryptophan biosynthesis, chorismate => tryptophan (module M00023, complete in this genome):
1. Chorismate <=> Anthranilate. Chorismate + Ammonia <=> Anthranilate + Pyruvate + H2O (R00985, EC 4.1.3.27). Catalysed by anthranilate synthase / indole-3-glycerol phosphate synthase: TDEL0F00290 (TDEL_0F00290); anthranilate synthase component I: TDEL0C01720 (TDEL_0C01720). Alternatively: Chorismate + L-Glutamine <=> Anthranilate + Pyruvate + L-Glutamate (R00986, EC 4.1.3.27). Catalysed by anthranilate synthase / indole-3-glycerol phosphate synthase: TDEL0F00290; anthranilate synthase component I: TDEL0C01720.
2. Anthranilate <=> N-(5-Phospho-D-ribosyl)anthranilate. N-(5-Phospho-D-ribosyl)anthranilate + Diphosphate <=> Anthranilate + 5-Phospho-alpha-D-ribose 1-diphosphate (R01073, EC 2.4.2.18). Catalysed by anthranilate phosphoribosyltransferase: TDEL0E02110 (TDEL_0E02110).
3. N-(5-Phospho-D-ribosyl)anthranilate <=> 1-(2-Carboxyphenylamino)-1-deoxy-D-ribulose 5-phosphate (R03509, EC 5.3.1.24). Catalysed by phosphoribosylanthranilate isomerase: TDEL0D04300 (TDEL_0D04300).
4. 1-(2-Carboxyphenylamino)-1-deoxy-D-ribulose 5-phosphate <=> Indoleglycerol phosphate. 1-(2-Carboxyphenylamino)-1-deoxy-D-ribulose 5-phosphate <=> Indoleglycerol phosphate + CO2 + H2O (R03508, EC 4.1.1.48). Catalysed by anthranilate synthase / indole-3-glycerol phosphate synthase: TDEL0F00290.
5. Indoleglycerol phosphate <=> L-Tryptophan. L-Serine + Indoleglycerol phosphate <=> L-Tryptophan + D-Glyceraldehyde 3-phosphate + H2O (R02722, EC 4.2.1.20). Catalysed by tryptophan synthase: TDEL0F02550 (TDEL_0F02550).

Glyoxylate cycle (module M00012, complete in this genome):
1. Acetyl-CoA + Oxaloacetate <=> Citrate. Reaction R00351 (TDEL0B05830, TDEL0C01210), as in step 1 of module M00009.
2. Citrate <=> cis-Aconitate. Reaction R01325 (TDEL0E05580), as in step 2 of module M00009.
3. cis-Aconitate <=> Isocitrate. Reaction R01900 (TDEL0E05580), as in step 2 of module M00009.
4. Isocitrate <=> Glyoxylate. Isocitrate <=> Succinate + Glyoxylate (R00479, EC 4.1.3.1). Catalysed by isocitrate/methylisocitrate lyase: TDEL0C01320 (TDEL_0C01320), TDEL0H01970 (TDEL_0H01970).
5. Acetyl-CoA + Glyoxylate <=> (S)-Malate. (S)-Malate + CoA <=> Acetyl-CoA + H2O + Glyoxylate (R00472, EC 2.3.3.9). Catalysed by malate synthase: TDEL0B05190 (TDEL_0B05190).
6. (S)-Malate <=> Oxaloacetate. Reaction R00342 (TDEL0B07350, TDEL0E00560, TDEL0G03230), as in step 10 of module M00009.

Pyrimidine deoxyribonucleotide biosynthesis, UDP => dTTP (module M00938, complete in this genome):
1. UDP <=> dUDP. Reaction R02018 (TDEL0A05600, TDEL0H01880, TDEL0E04490), as in step 7 of module M00053.
2. dUDP <=> dUTP. Reaction R02331 (TDEL0B06990), as in step 8 of module M00053.
3. dUTP <=> dUMP. dUTP + H2O <=> dUMP + Diphosphate (R02100, EC 3.6.1.23). Catalysed by dUTP diphosphatase: TDEL0H02740 (TDEL_0H02740).
4. dUMP <=> dTMP. dUMP + 5,10-Methylenetetrahydrofolate <=> Dihydrofolate + dTMP (R02101, EC 2.1.1.45). Catalysed by thymidylate synthase: TDEL0B02450 (TDEL_0B02450).
5. dTMP <=> dTDP. ATP + dTMP <=> ADP + dTDP (R02094, EC 2.7.4.9). Catalysed by dTMP kinase: TDEL0F00560 (TDEL_0F00560).
6. dTDP <=> dTTP. ATP + dTDP <=> ADP + dTTP (R02093, EC 2.7.4.6). Catalysed by nucleoside-diphosphate kinase: TDEL0B06990.

Thiamine biosynthesis, pyridoxal-5P => TMP/thiamine/TPP (module M00898, complete in this genome):
1. Glycine + NAD+ <=> ADP-5-ethyl-4-methylthiazole-2-carboxylate. NAD+ + Glycine + [Protein]-L-cysteine <=> ADP-5-ethyl-4-methylthiazole-2-carboxylate + Nicotinamide + [Protein]-dehydroalanine + 3 H2O (R10685, EC 2.4.2.60). Catalysed by cysteine-dependent adenosine diphosphate thiazole synthase: TDEL0H00200 (TDEL_0H00200).
2. ADP-5-ethyl-4-methylthiazole-2-carboxylate <=> 2-(2-Carboxy-4-methylthiazol-5-yl)ethyl phosphate. Reaction R10711. No gene is listed for this step.
3. New starting compound: Pyridoxal phosphate <=> 4-Amino-2-methyl-5-(phosphooxymethyl)pyrimidine. Pyridoxal phosphate + L-Histidine <=> 4-Amino-2-methyl-5-(phosphooxymethyl)pyrimidine (R10686). Catalysed by pyrimidine precursor biosynthesis enzyme: TDEL0E03920 (TDEL_0E03920).
4. 4-Amino-2-methyl-5-(phosphooxymethyl)pyrimidine <=> 4-Amino-5-hydroxymethyl-2-methylpyrimidine diphosphate. ATP + 4-Amino-2-methyl-5-(phosphooxymethyl)pyrimidine <=> ADP + 4-Amino-5-hydroxymethyl-2-methylpyrimidine diphosphate (R04509, EC 2.7.4.7). Catalysed by hydroxymethylpyrimidine/phosphomethylpyrimidine kinase / thiaminase: TDEL0D04490 (TDEL_0D04490).
5. 4-Amino-5-hydroxymethyl-2-methylpyrimidine diphosphate + 2-(2-Carboxy-4-methylthiazol-5-yl)ethyl phosphate <=> Thiamin monophosphate. 4-Amino-5-hydroxymethyl-2-methylpyrimidine diphosphate + 2-(2-Carboxy-4-methylthiazol-5-yl)ethyl phosphate <=> Thiamin monophosphate + Diphosphate + CO2 (R10712, EC 2.5.1.3). Catalysed by thiamine-phosphate diphosphorylase / hydroxyethylthiazole kinase: TDEL0E05400 (TDEL_0E05400).
6. Thiamin monophosphate <=> Thiamine. Thiamin monophosphate + H2O <=> Thiamine + Orthophosphate (R02135, EC 3.1.3.1, 3.1.3.100, 3.1.3.2). Catalysed by alkaline phosphatase: TDEL0B01360 (TDEL_0B01360); acid phosphatase: TDEL0F00200 (TDEL_0F00200), TDEL0F05610 (TDEL_0F05610); low molecular weight phosphotyrosine protein phosphatase: TDEL0C05130 (TDEL_0C05130); thiamine phosphate phosphatase / amino-HMP aminohydrolase: TDEL0B05720 (TDEL_0B05720).
7. Thiamine <=> Thiamin diphosphate. ATP + Thiamine <=> AMP + Thiamin diphosphate (R00619, EC 2.7.6.2). Catalysed by thiamine pyrophosphokinase: TDEL0A03430 (TDEL_0A03430).

Ornithine biosynthesis, glutamate => ornithine (module M00028, complete in this genome):
1. L-Glutamate <=> N-Acetyl-L-glutamate. Acetyl-CoA + L-Glutamate <=> CoA + N-Acetyl-L-glutamate (R00259, EC 2.3.1.1). Catalysed by amino-acid N-acetyltransferase: TDEL0D01680 (TDEL_0D01680); glutamate N-acetyltransferase / amino-acid N-acetyltransferase: TDEL0B07210 (TDEL_0B07210).
2. N-Acetyl-L-glutamate <=> N-Acetyl-L-glutamate 5-phosphate. ATP + N-Acetyl-L-glutamate <=> ADP + N-Acetyl-L-glutamate 5-phosphate (R02649, EC 2.7.2.8). Catalysed by N-acetyl-gamma-glutamyl-phosphate reductase / acetylglutamate kinase: TDEL0H01930 (TDEL_0H01930).
3. N-Acetyl-L-glutamate 5-phosphate <=> N-Acetyl-L-glutamate 5-semialdehyde. N-Acetyl-L-glutamate 5-semialdehyde + Orthophosphate + NADP+ <=> N-Acetyl-L-glutamate 5-phosphate + NADPH + H+ (R03443, EC 1.2.1.38). Catalysed by N-acetyl-gamma-glutamyl-phosphate reductase / acetylglutamate kinase: TDEL0H01930.
4. N-Acetyl-L-glutamate 5-semialdehyde <=> N-Acetylornithine. N-Acetylornithine + 2-Oxoglutarate <=> N-Acetyl-L-glutamate 5-semialdehyde + L-Glutamate (R02283, EC 2.6.1.11). Catalysed by acetylornithine aminotransferase: TDEL0A00360 (TDEL_0A00360).
5. N-Acetylornithine <=> L-Ornithine. N-Acetylornithine + L-Glutamate <=> L-Ornithine + N-Acetyl-L-glutamate (R02282, EC 2.3.1.35). Catalysed by glutamate N-acetyltransferase / amino-acid N-acetyltransferase: TDEL0B07210.

Guanine ribonucleotide biosynthesis, IMP => GDP,GTP (module M00050, complete in this genome):
1. IMP <=> Xanthosine 5'-phosphate. IMP + NAD+ + H2O <=> Xanthosine 5'-phosphate + NADH + H+ (R01130, EC 1.1.1.205). Catalysed by IMP dehydrogenase: TDEL0D01060 (TDEL_0D01060).
2. Xanthosine 5'-phosphate <=> GMP. ATP + Xanthosine 5'-phosphate + Ammonia <=> AMP + Diphosphate + GMP (R01230, EC 6.3.5.2). Catalysed by GMP synthase (glutamine-hydrolysing): TDEL0B03760 (TDEL_0B03760). Alternatively: ATP + Xanthosine 5'-phosphate + L-Glutamine + H2O <=> AMP + Diphosphate + GMP + L-Glutamate (R01231, EC 6.3.5.2). Catalysed by GMP synthase (glutamine-hydrolysing): TDEL0B03760.
3. GMP <=> GDP. ATP + GMP <=> ADP + GDP (R00332, EC 2.7.4.8). Catalysed by guanylate kinase: TDEL0A04370 (TDEL_0A04370).
4. GDP <=> GTP. ATP + GDP <=> ADP + GTP (R00330, EC 2.7.4.6). Catalysed by nucleoside-diphosphate kinase: TDEL0B06990.

Pyrimidine ribonucleotide biosynthesis, UMP => UDP/UTP,CDP/CTP (module M00052, complete in this genome):
1. UMP <=> UDP. ATP + UMP <=> ADP + UDP (R00158, EC 2.7.4.14). Catalysed by UMP-CMP kinase: TDEL0B07620 (TDEL_0B07620).
2. UDP <=> UTP. ATP + UDP <=> ADP + UTP (R00156, EC 2.7.4.6). Catalysed by nucleoside-diphosphate kinase: TDEL0B06990.
3. UTP <=> CTP. ATP + UTP + Ammonia <=> ADP + Orthophosphate + CTP (R00571, EC 6.3.4.2). Catalysed by CTP synthase: TDEL0C03390 (TDEL_0C03390). Alternatively: ATP + UTP + L-Glutamine + H2O <=> ADP + Orthophosphate + CTP + L-Glutamate (R00573, EC 6.3.4.2). Catalysed by CTP synthase: TDEL0C03390.
4. CTP <=> CDP. ATP + CDP <=> ADP + CTP (R00570, EC 2.7.4.6). Catalysed by nucleoside-diphosphate kinase: TDEL0B06990.

C1-unit interconversion, eukaryotes (module M00141, complete in this genome):
1. Tetrahydrofolate <=> 5,10-Methylenetetrahydrofolate. 5,10-Methylenetetrahydrofolate + Glycine + H2O <=> Tetrahydrofolate + L-Serine (R00945, EC 2.1.2.1). Catalysed by glycine hydroxymethyltransferase: TDEL0C00630 (TDEL_0C00630), TDEL0D02070 (TDEL_0D02070).
2. 5,10-Methylenetetrahydrofolate <=> 5,10-Methenyltetrahydrofolate. 5,10-Methylenetetrahydrofolate + NADP+ <=> 5,10-Methenyltetrahydrofolate + NADPH (R01220, EC 1.5.1.5). Catalysed by methylenetetrahydrofolate dehydrogenase (NADP+) / methenyltetrahydrofolate cyclohydrolase / formyltetrahydrofolate synthetase: TDEL0E04950 (TDEL_0E04950), TDEL0F02070 (TDEL_0F02070). Alternatively: 5,10-Methylenetetrahydrofolate + NAD+ <=> 5,10-Methenyltetrahydrofolate + NADH (R01218, EC 1.5.1.15). Catalysed by methylenetetrahydrofolate dehydrogenase (NAD+): TDEL0B02500 (TDEL_0B02500).
3. 5,10-Methenyltetrahydrofolate <=> 10-Formyltetrahydrofolate. 5,10-Methenyltetrahydrofolate + H2O <=> 10-Formyltetrahydrofolate + H+ (R01655, EC 3.5.4.9). Catalysed by methylenetetrahydrofolate dehydrogenase (NADP+) / methenyltetrahydrofolate cyclohydrolase / formyltetrahydrofolate synthetase: TDEL0E04950, TDEL0F02070.
4. 10-Formyltetrahydrofolate <=> Tetrahydrofolate. Tetrahydrofolate + Formate + ATP <=> ADP + Orthophosphate + 10-Formyltetrahydrofolate (R00943, EC 6.3.4.3). Catalysed by methylenetetrahydrofolate dehydrogenase (NADP+) / methenyltetrahydrofolate cyclohydrolase / formyltetrahydrofolate synthetase: TDEL0E04950, TDEL0F02070.

Coenzyme A biosynthesis, pantothenate => CoA (module M00120, complete in this genome):
1. Pantothenate <=> D-4'-Phosphopantothenate. ATP + Pantothenate <=> ADP + D-4'-Phosphopantothenate (R03018, EC 2.7.1.33). Catalysed by type II pantothenate kinase: TDEL0C06850 (TDEL_0C06850).
2. D-4'-Phosphopantothenate <=> (R)-4'-Phosphopantothenoyl-L-cysteine. ATP + D-4'-Phosphopantothenate + L-Cysteine <=> AMP + Diphosphate + (R)-4'-Phosphopantothenoyl-L-cysteine (R04230, EC 6.3.2.51). Catalysed by phosphopantothenate---cysteine ligase (ATP): TDEL0G02350 (TDEL_0G02350).
3. (R)-4'-Phosphopantothenoyl-L-cysteine <=> Pantetheine 4'-phosphate. (R)-4'-Phosphopantothenoyl-L-cysteine <=> Pantetheine 4'-phosphate + CO2 (R03269, EC 4.1.1.36). Catalysed by phosphopantothenoylcysteine decarboxylase: TDEL0B07400 (TDEL_0B07400).
4. Pantetheine 4'-phosphate <=> Dephospho-CoA. ATP + Pantetheine 4'-phosphate <=> Diphosphate + Dephospho-CoA (R03035, EC 2.7.7.3). Catalysed by pantetheine-phosphate adenylyltransferase: TDEL0G00400 (TDEL_0G00400).
5. Dephospho-CoA <=> CoA. ATP + Dephospho-CoA <=> ADP + CoA (R00130, EC 2.7.1.24). Catalysed by dephospho-CoA kinase: TDEL0F05280 (TDEL_0F05280).

N-glycan precursor trimming (module M00073, complete in this genome):
1. (Glc)3 (GlcNAc)2 (Man)9 (Asn)1 <=> (Glc)2 (GlcNAc)2 (Man)9 (Asn)1. H2O + G00009 <=> beta-D-Glucose + G00171 (R05979, EC 3.2.1.106). Catalysed by mannosyl-oligosaccharide glucosidase: TDEL0F02570 (TDEL_0F02570).
2. (Glc)2 (GlcNAc)2 (Man)9 (Asn)1 <=> (Glc)1 (GlcNAc)2 (Man)9 (Asn)1. H2O + G00171 <=> D-Glucose + G00010 (R05980, EC 3.2.1.207). Catalysed by mannosyl-oligosaccharide alpha-1,3-glucosidase: TDEL0G03440 (TDEL_0G03440).
3. (Glc)1 (GlcNAc)2 (Man)9 (Asn)1 <=> (GlcNAc)2 (Man)9 (Asn)1. H2O + G00010 <=> D-Glucose + G00011 (R05981, EC 3.2.1.207). Catalysed by mannosyl-oligosaccharide alpha-1,3-glucosidase: TDEL0G03440.
4. (GlcNAc)2 (Man)9 (Asn)1 <=> (GlcNAc)2 (Man)8 (Asn)1. H2O + G00011 <=> D-Mannose + G10694 (R06722, EC 3.2.1.209). Catalysed by endoplasmic reticulum Man9GlcNAc2 1,2-alpha-mannosidase: TDEL0D00600 (TDEL_0D00600).
5. (GlcNAc)2 (Man)8 (Asn)1 <=> (GlcNAc)2 (Man)5 (Asn)1. G10694 + 3 H2O <=> G00012 + 3 D-Mannose (R12479, EC 3.2.1.113). Catalysed by mannosyl-oligosaccharide alpha-1,2-mannosidase: TDEL0C00640 (TDEL_0C00640).

Pantothenate biosynthesis, 2-oxoisovalerate/spermine => pantothenate (module M00913, complete in this genome):
1. 3-Methyl-2-oxobutanoic acid <=> 2-Dehydropantoate. 5,10-Methylenetetrahydrofolate + 3-Methyl-2-oxobutanoic acid + H2O <=> Tetrahydrofolate + 2-Dehydropantoate (R01226, EC 2.1.2.11). Catalysed by 3-methyl-2-oxobutanoate hydroxymethyltransferase: TDEL0A05270 (TDEL_0A05270).
2. 2-Dehydropantoate <=> (R)-Pantoate. (R)-Pantoate + NADP+ <=> 2-Dehydropantoate + NADPH + H+ (R02472, EC 1.1.1.169). Catalysed by 2-dehydropantoate 2-reductase: TDEL0E02920 (TDEL_0E02920).
3. New starting compound: Spermine <=> 3-Aminopropanal. Spermine + Oxygen + H2O <=> Spermidine + 3-Aminopropanal + Hydrogen peroxide (R09076, EC 1.5.3.17). Catalysed by polyamine oxidase: TDEL0B06550 (TDEL_0B06550).
4. 3-Aminopropanal <=> beta-Alanine. 3-Aminopropanal + NAD+ + H2O <=> beta-Alanine + NADH + H+ (R00904, EC 1.2.1.3). Catalysed by aldehyde dehydrogenase (NAD+): TDEL0A02140 (TDEL_0A02140), TDEL0B03240 (TDEL_0B03240), TDEL0G02690 (TDEL_0G02690), TDEL0H01830 (TDEL_0H01830), TDEL0H04450 (TDEL_0H04450).
5. (R)-Pantoate + beta-Alanine <=> Pantothenate. ATP + (R)-Pantoate + beta-Alanine <=> AMP + Diphosphate + Pantothenate (R02473, EC 6.3.2.1). Catalysed by pantoate--beta-alanine ligase: TDEL0B02250 (TDEL_0B02250).

GABA (gamma-Aminobutyrate) shunt (module M00027, complete in this genome):
1. L-Glutamate <=> 4-Aminobutanoate. L-Glutamate <=> 4-Aminobutanoate + CO2 (R00261, EC 4.1.1.15). Catalysed by glutamate decarboxylase: TDEL0B00960 (TDEL_0B00960).
2. 4-Aminobutanoate <=> Succinate semialdehyde. 4-Aminobutanoate + 2-Oxoglutarate <=> Succinate semialdehyde + L-Glutamate (R01648, EC 2.6.1.19). Catalysed by 4-aminobutyrate aminotransferase / (S)-3-amino-2-methylpropionate transaminase: TDEL0D02960 (TDEL_0D02960).
3. Succinate semialdehyde <=> Succinate. Succinate semialdehyde + NAD+ + H2O <=> Succinate + NADH + H+ (R00713, EC 1.2.1.16). Catalysed by succinate-semialdehyde dehydrogenase / glutarate-semialdehyde dehydrogenase: TDEL0B04420 (TDEL_0B04420), TDEL0D04230 (TDEL_0D04230). Alternatively: Succinate semialdehyde + NADP+ + H2O <=> Succinate + NADPH + H+ (R00714, EC 1.2.1.16, 1.2.1.79). Catalysed by succinate-semialdehyde dehydrogenase / glutarate-semialdehyde dehydrogenase: TDEL0B04420, TDEL0D04230.

Adenine ribonucleotide biosynthesis, IMP => ADP,ATP (module M00049, complete in this genome):
1. IMP <=> N6-(1,2-Dicarboxyethyl)-AMP. GTP + IMP + L-Aspartate <=> GDP + Orthophosphate + N6-(1,2-Dicarboxyethyl)-AMP (R01135, EC 6.3.4.4). Catalysed by adenylosuccinate synthase: TDEL0A00660 (TDEL_0A00660).
2. N6-(1,2-Dicarboxyethyl)-AMP <=> AMP. N6-(1,2-Dicarboxyethyl)-AMP <=> Fumarate + AMP (R01083, EC 4.3.2.2). Catalysed by adenylosuccinate lyase: TDEL0E01760.
3. AMP => ADP. ATP + AMP <=> 2 ADP (R00127, EC 2.7.4.3). Catalysed by adenylate kinase: TDEL0B01950 (TDEL_0B01950); adenylate kinase: TDEL0C02000 (TDEL_0C02000). Alternatively: Nucleoside triphosphate + AMP <=> NDP + ADP (R00333, EC 2.7.4.10). Catalysed by nucleoside-triphosphate--adenylate kinase: TDEL0A01280 (TDEL_0A01280).
4. ADP <=> ATP. ATP + NDP <=> ADP + Nucleoside triphosphate (R00331, EC 2.7.4.6). Catalysed by nucleoside-diphosphate kinase: TDEL0B06990.

Assimilatory sulfate reduction, sulfate => H2S (module M00176, complete in this genome):
1. Sulfate <=> Adenylyl sulfate. ATP + Sulfate <=> Diphosphate + Adenylyl sulfate (R00529, EC 2.7.7.4). Catalysed by sulfate adenylyltransferase: TDEL0E04760 (TDEL_0E04760).
2. Adenylyl sulfate <=> 3'-Phosphoadenylyl sulfate. ATP + Adenylyl sulfate <=> ADP + 3'-Phosphoadenylyl sulfate (R00509, EC 2.7.1.25). Catalysed by adenylylsulfate kinase: TDEL0A02860 (TDEL_0A02860).
3. 3'-Phosphoadenylyl sulfate <=> Sulfite. Thioredoxin + 3'-Phosphoadenylyl sulfate <=> Thioredoxin disulfide + Sulfite + Adenosine 3',5'-bisphosphate (R02021, EC 1.8.4.8). Catalysed by phosphoadenosine phosphosulfate reductase: TDEL0H00480 (TDEL_0H00480).
4. Sulfite <=> Hydrogen sulfide. Hydrogen sulfide + 3 NADP+ + 3 H2O <=> Sulfite + 3 NADPH + 3 H+ (R00858, EC 1.8.1.2). Catalysed by sulfite reductase (NADPH) flavoprotein alpha-component: TDEL0H02620 (TDEL_0H02620); sulfite reductase (NADPH) hemoprotein beta-component: TDEL0D00460 (TDEL_0D00460).

Glycine cleavage system (module M00621, complete in this genome):
1. Glycine + Lipoylprotein <=> [Protein]-S8-aminomethyldihydrolipoyllysine + CO2 (R03425, EC 1.4.4.2). Catalysed by glycine cleavage system P protein (glycine dehydrogenase): TDEL0A06900 (TDEL_0A06900).
2. [Protein]-S8-aminomethyldihydrolipoyllysine + Tetrahydrofolate <=> Dihydrolipoylprotein + 5,10-Methylenetetrahydrofolate + Ammonia (R04125, EC 2.1.2.10). Catalysed by glycine cleavage system T protein (aminomethyltransferase): TDEL0D03790 (TDEL_0D03790).
3. Dihydrolipoylprotein <=> Lipoylprotein. Dihydrolipoylprotein + NAD+ <=> Lipoylprotein + NADH + H+ (R03815, EC 1.8.1.4). Catalysed by dihydrolipoyl dehydrogenase: TDEL0C00820.
4. From the substrate of step 2: Glycine + Tetrahydrofolate <=> Ammonia + 5,10-Methylenetetrahydrofolate. Glycine + Tetrahydrofolate + NAD+ <=> 5,10-Methylenetetrahydrofolate + Ammonia + CO2 + NADH + H+ (R01221, EC 1.4.1.27). Catalysed by glycine cleavage system P protein (glycine dehydrogenase): TDEL0A06900; dihydrolipoyl dehydrogenase: TDEL0C00820; glycine cleavage system T protein (aminomethyltransferase): TDEL0D03790; glycine cleavage system H protein: TDEL0H04260 (TDEL_0H04260).

Galactose degradation, Leloir pathway, galactose => alpha-D-glucose-1P (module M00632, complete in this genome):
1. D-Galactose <=> alpha-D-Galactose (R10619, EC 5.1.3.3). Catalysed by aldose 1-epimerase: TDEL0E00150 (TDEL_0E00150), TDEL0E00190 (TDEL_0E00190), TDEL0G04910 (TDEL_0G04910).
2. alpha-D-Galactose <=> alpha-D-Galactose 1-phosphate. ATP + alpha-D-Galactose <=> ADP + alpha-D-Galactose 1-phosphate (R01092, EC 2.7.1.6). Catalysed by galactokinase: TDEL0E00140 (TDEL_0E00140), TDEL0E00180 (TDEL_0E00180).
3. alpha-D-Galactose 1-phosphate + UDP-glucose <=> UDP-alpha-D-galactose + D-Glucose 1-phosphate. UDP-glucose + alpha-D-Galactose 1-phosphate <=> D-Glucose 1-phosphate + UDP-alpha-D-galactose (R00955, EC 2.7.7.12). Catalysed by UDPglucose--hexose-1-phosphate uridylyltransferase: TDEL0E00130 (TDEL_0E00130).
4. UDP-alpha-D-galactose <=> UDP-glucose. UDP-glucose <=> UDP-alpha-D-galactose (R00291, EC 5.1.3.2). Catalysed by UDP-glucose 4-epimerase: TDEL0E00150, TDEL0E00190, TDEL0G04910.

Leucine biosynthesis, 2-oxoisovalerate => 2-oxoisocaproate (module M00432, complete in this genome):
1. 3-Methyl-2-oxobutanoic acid + Acetyl-CoA <=> alpha-Isopropylmalate. alpha-Isopropylmalate + CoA <=> Acetyl-CoA + 3-Methyl-2-oxobutanoic acid + H2O (R01213, EC 2.3.3.13). Catalysed by 2-isopropylmalate synthase: TDEL0F01270 (TDEL_0F01270).
2. alpha-Isopropylmalate => (2R,3S)-3-Isopropylmalate. alpha-Isopropylmalate <=> 2-Isopropylmaleate + H2O (R03968, EC 4.2.1.33). Catalysed by 3-isopropylmalate dehydratase: TDEL0F02390 (TDEL_0F02390). Then: (2R,3S)-3-Isopropylmalate <=> 2-Isopropylmaleate + H2O (R04001, EC 4.2.1.33). Catalysed by 3-isopropylmalate dehydratase: TDEL0F02390.
3. (2R,3S)-3-Isopropylmalate <=> 4-Methyl-2-oxopentanoate. (2R,3S)-3-Isopropylmalate + NAD+ <=> (2S)-2-Isopropyl-3-oxosuccinate + NADH + H+ (R04426, EC 1.1.1.85). Catalysed by 3-isopropylmalate dehydrogenase: TDEL0B06000 (TDEL_0B06000). Then: 4-Methyl-2-oxopentanoate + CO2 <=> (2S)-2-Isopropyl-3-oxosuccinate (R01652). Non-enzymatic.

Fatty acid biosynthesis, initiation (module M00082, complete in this genome):
1. Acetyl-CoA <=> Malonyl-CoA. ATP + Acetyl-CoA + HCO3- <=> ADP + Orthophosphate + Malonyl-CoA (R00742, EC 6.4.1.2). Catalysed by acetyl-CoA carboxylase / biotin carboxylase 1: TDEL0A07260 (TDEL_0A07260).
2. Malonyl-CoA <=> Malonyl-[acyl-carrier protein]. Malonyl-CoA + Acyl-carrier protein <=> CoA + Malonyl-[acyl-carrier protein] (R01626, EC 2.3.1.39, 2.3.1.86). Catalysed by [acyl-carrier-protein] S-malonyltransferase: TDEL0A05890 (TDEL_0A05890); fatty acid synthase subunit beta, fungi type: TDEL0E00900.
3. From the substrate of step 1: Acetyl-CoA <=> Acetyl-[acyl-carrier protein]. Acetyl-CoA + Acyl-carrier protein <=> CoA + Acetyl-[acyl-carrier protein] (R01624, EC 2.3.1.86). Catalysed by fatty acid synthase subunit beta, fungi type: TDEL0E00900.
4. Acetyl-[acyl-carrier protein] + Malonyl-[acyl-carrier protein] <=> Acetoacetyl-[acp]. Reaction R04355 (TDEL0A06700, TDEL0C04130, TDEL0H02010), as in step 1 of module M00083.

UDP-GlcNAc biosynthesis, eukaryotes, Fru-6P => UDP-GlcNAc (module M00892, complete in this genome):
1. D-Fructose 6-phosphate <=> D-Glucosamine 6-phosphate. L-Glutamine + D-Fructose 6-phosphate <=> L-Glutamate + D-Glucosamine 6-phosphate (R00768, EC 2.6.1.16). Catalysed by glutamine---fructose-6-phosphate transaminase (isomerizing): TDEL0A02530 (TDEL_0A02530).
2. D-Glucosamine 6-phosphate <=> N-Acetyl-D-glucosamine 6-phosphate. Acetyl-CoA + D-Glucosamine 6-phosphate <=> CoA + N-Acetyl-D-glucosamine 6-phosphate (R02058, EC 2.3.1.4). Catalysed by glucosamine-phosphate N-acetyltransferase: TDEL0C00840 (TDEL_0C00840).
3. N-Acetyl-D-glucosamine 6-phosphate <=> N-Acetyl-alpha-D-glucosamine 1-phosphate (R08193, EC 5.4.2.3). Catalysed by phosphoacetylglucosamine mutase: TDEL0G04600 (TDEL_0G04600).
4. N-Acetyl-alpha-D-glucosamine 1-phosphate <=> UDP-N-acetyl-alpha-D-glucosamine. UTP + N-Acetyl-alpha-D-glucosamine 1-phosphate <=> Diphosphate + UDP-N-acetyl-alpha-D-glucosamine (R00416, EC 2.7.7.23). Catalysed by UDP-N-acetylglucosamine/UDP-N-acetylgalactosamine diphosphorylase: TDEL0G02780 (TDEL_0G02780).

Proline metabolism (module M00972, complete in this genome):
1. L-Ornithine <=> L-Glutamate 5-semialdehyde. L-Ornithine + 2-Oxoglutarate <=> L-Glutamate 5-semialdehyde + L-Glutamate (R00667, EC 2.6.1.13). Catalysed by ornithine--oxo-acid transaminase: TDEL0D01010 (TDEL_0D01010).
2. L-Glutamate 5-semialdehyde <=> (S)-1-Pyrroline-5-carboxylate. L-Glutamate 5-semialdehyde <=> (S)-1-Pyrroline-5-carboxylate + H2O (R03314). Non-enzymatic.
3. (S)-1-Pyrroline-5-carboxylate <=> L-Proline. L-Proline + NAD+ <=> (S)-1-Pyrroline-5-carboxylate + NADH + H+ (R01248, EC 1.5.1.2). Catalysed by pyrroline-5-carboxylate reductase: TDEL0H00650 (TDEL_0H00650). Alternatively: L-Proline + NADP+ <=> (S)-1-Pyrroline-5-carboxylate + NADPH + H+ (R01251, EC 1.5.1.2). Catalysed by pyrroline-5-carboxylate reductase: TDEL0H00650.
4. L-Proline <=> (S)-1-Pyrroline-5-carboxylate. L-Proline + Quinone <=> (S)-1-Pyrroline-5-carboxylate + Hydroquinone (R01253, EC 1.5.5.2). Catalysed by proline dehydrogenase: TDEL0F04720 (TDEL_0F04720).

Serine biosynthesis, glycerate-3P => serine (module M00020, complete in this genome):
1. 3-Phospho-D-glycerate <=> 3-Phosphonooxypyruvate. 3-Phospho-D-glycerate + NAD+ <=> 3-Phosphonooxypyruvate + NADH + H+ (R01513, EC 1.1.1.95). Catalysed by D-3-phosphoglycerate dehydrogenase / 2-oxoglutarate reductase: TDEL0H01710 (TDEL_0H01710).
2. 3-Phosphonooxypyruvate <=> O-Phospho-L-serine. O-Phospho-L-serine + 2-Oxoglutarate <=> 3-Phosphonooxypyruvate + L-Glutamate (R04173, EC 2.6.1.52). Catalysed by phosphoserine aminotransferase: TDEL0G03870 (TDEL_0G03870).
3. O-Phospho-L-serine <=> L-Serine. O-Phospho-L-serine + H2O <=> L-Serine + Orthophosphate (R00582, EC 3.1.3.3). Catalysed by phosphoserine phosphatase: TDEL0E05040 (TDEL_0E05040).

Phenylalanine biosynthesis, chorismate => phenylpyruvate => phenylalanine (module M00024, complete in this genome):
1. Chorismate <=> Prephenate (R01715, EC 5.4.99.5). Catalysed by chorismate mutase: TDEL0C04910 (TDEL_0C04910).
2. Prephenate <=> Phenylpyruvate. Prephenate <=> Phenylpyruvate + H2O + CO2 (R01373, EC 4.2.1.51). Catalysed by prephenate dehydratase: TDEL0A00480 (TDEL_0A00480).
3. Phenylpyruvate <=> L-Phenylalanine. L-Phenylalanine + 2-Oxoglutarate <=> Phenylpyruvate + L-Glutamate (R00694, EC 2.6.1.1, 2.6.1.5, 2.6.1.57, 2.6.1.9). Catalysed by histidinol-phosphate aminotransferase: TDEL0C04090; aromatic amino acid aminotransferase I / 2-aminoadipate transaminase: TDEL0D05790; aromatic amino acid aminotransferase II: TDEL0F00900 (TDEL_0F00900); aspartate aminotransferase, cytoplasmic: TDEL0A01940 (TDEL_0A01940); aspartate aminotransferase, mitochondrial: TDEL0A02510 (TDEL_0A02510).

Tyrosine biosynthesis, chorismate => HPP => tyrosine (module M00025, complete in this genome):
1. Chorismate <=> Prephenate. Reaction R01715 (TDEL0C04910), as in step 1 of module M00024.
2. Prephenate <=> 3-(4-Hydroxyphenyl)pyruvate. Prephenate + NADP+ <=> 3-(4-Hydroxyphenyl)pyruvate + CO2 + NADPH + H+ (R01730, EC 1.3.1.13). Catalysed by prephenate dehydrogenase (NADP+): TDEL0A05400 (TDEL_0A05400).
3. 3-(4-Hydroxyphenyl)pyruvate <=> L-Tyrosine. L-Tyrosine + 2-Oxoglutarate <=> 3-(4-Hydroxyphenyl)pyruvate + L-Glutamate (R00734, EC 2.6.1.1, 2.6.1.5, 2.6.1.57, 2.6.1.9). Catalysed by histidinol-phosphate aminotransferase: TDEL0C04090; aromatic amino acid aminotransferase I / 2-aminoadipate transaminase: TDEL0D05790; aromatic amino acid aminotransferase II: TDEL0F00900; aspartate aminotransferase, cytoplasmic: TDEL0A01940; aspartate aminotransferase, mitochondrial: TDEL0A02510.

C10-C20 isoprenoid biosynthesis, non-plant eukaryotes (module M00367, complete in this genome):
1. Dimethylallyl diphosphate + Isopentenyl diphosphate <=> Geranyl diphosphate. Dimethylallyl diphosphate + Isopentenyl diphosphate <=> Diphosphate + Geranyl diphosphate (R01658, EC 2.5.1.1). Catalysed by farnesyl diphosphate synthase: TDEL0C03780 (TDEL_0C03780); geranylgeranyl diphosphate synthase, type III: TDEL0B03100 (TDEL_0B03100).
